AGORA2 Bacillus cereus BAG3X2 2: Citric acid cycle
Organism: Bacillus cereus BAG3X2 2
25 reactions and 29 genes.

- Citrate ⇌ cis-Aconitate + H2O in the cytosol. aconitase (half-reaction A, Citrate hydro-lyase) (EC 4.2.1.3), encoded by IE5_RS17305 and (IE5_RS17305 or WP_000238558.1). MetaNetX MNXR443.
- cis-Aconitate + H2O ⇌ Isocitrate in the cytosol. aconitase (half-reaction B, Isocitrate hydro-lyase) (EC 4.2.1.3), encoded by IE5_RS17305 and (IE5_RS17305 or WP_000238558.1). MetaNetX MNXR30609.
- Isocitrate + NAD+ → 2-Oxoglutarate + CO2 + NADH in the cytosol. isocitrate dehydrogenase NAD irreversible, no gene assigned.
- CO2 + Reduced ferredoxin + Succinyl-CoA ⇌ 2-Oxoglutarate + CoA + Oxidized ferredoxin + H+ in the cytosol. 2-oxoglutarate synthase (rev) (EC 1.2.7.3), encoded by 1053184.3.3672_14.peg. MetaNetX MNXR84838.
- 2-Oxoglutarate + H+ + Thiamine diphosphate → 3-Carboxy-1-hydroxypropyl-ThPP + CO2 in the cytosol. 2-oxoglutarate dehydrogenase (EC 1.2.4.2), encoded by 1053184.3.1148_12.peg or 1053184.3.1149_11.peg. MetaNetX MNXR70375.
- 3-Carboxy-1-hydroxypropyl-ThPP + lipoamide ⇌ S-Succinyldihydrolipoamide + Thiamine diphosphate in the cytosol. 3-Carboxy-1-hydroxypropyl-ThPP:lipoamide (EC 1.2.4.2), encoded by 1053184.3.1148_12.peg or 1053184.3.1149_11.peg. MetaNetX MNXR79613.
- Isocitrate + NADP+ → 2-Oxoglutarate + CO2 + NADPH in the cytosol. Isocitrate Dehydrogenase (NADP) (EC 1.1.1.42), encoded by 1053184.3.4489_7.peg.
- Isocitrate → glyoxylate + Succinate in the cytosol. Isocitrate lyase (EC 4.1.3.1), encoded by 1053184.3.1008_41.peg. MetaNetX MNXR31733.
- FAD + Succinate → FADH2 + Fumarate in the cytosol. succinate dehydrogenase, encoded by IE5_RS22165 and (IE5_RS22175 or WP_001053553.1) and (IE5_RS22170 or WP_000676750.1).
- Fumarate + Ubiquinol-8 → Ubiquinone-8 + Succinate in the cytosol. fumarate reductase (EC 1.3.99.1), no gene assigned.
- Ubiquinone-8 + Succinate → Fumarate + Ubiquinol-8 in the cytosol. succinate dehydrogenase (irreversible) (EC 1.3.5.2), encoded by 1053184.3.4409_28.peg or 1053184.3.4410_27.peg or 1053184.3.4411_32.peg. MetaNetX MNXR69008.
- Fumarate + H2O ⇌ L-malate in the cytosol. Fumarase (EC 4.2.1.2), encoded by 1053184.3.1602_36.peg or 1053184.3.338_34.peg. Rhea 12463; KEGG R01082; MetaNetX MNXR99705.
- FAD + L-malate → FADH2 + Oxaloacetate in the cytosol. (S)-Malate:FAD oxidoreductase, irreversible, encoded by WP_000069138.1 or IE5_RS14310.
- L-malate + NAD+ ⇌ H+ + NADH + Oxaloacetate in the cytosol. Malate Dehydrogenase (EC 1.1.1.299, 1.1.1.37), encoded by 1053184.3.4488_38.peg. Rhea 21435; KEGG R00342; MetaNetX MNXR101439.
- ITP(3-) + Oxaloacetate → CO2 + IDP(3-) + Phosphoenolpyruvate in the cytosol. ITP oxaloacetate carboxy lyase adding ITP phosphoenolpyruvate forming, irreversible, encoded by IE5_RS18925 or WP_000911753.1.
- Citrate + CoA + H+ ⇌ Acetyl-CoA + H2O + Oxaloacetate in the cytosol. Oxaloacetate synthase, reversible (EC 2.3.3.1, 2.3.3.3, 4.1.3.7), encoded by 1053184.3.4490.peg. MetaNetX MNXR1298.
- ATP + Oxaloacetate → ADP + CO2 + Phosphoenolpyruvate in the cytosol. phosphoenolpyruvate carboxykinase (EC 4.1.1.49), encoded by IE5_RS23500.
- L-malate + Ubiquinone-8 → Oxaloacetate + Ubiquinol-8 in the cytosol. Malate dehydrogenase (ubiquinone 8 as acceptor) (EC 1.1.5.4), encoded by 1053184.3.2825_40.peg. MetaNetX MNXR69427.
- L-malate + Menaquinone 8 → Menaquinol 8 + Oxaloacetate in the cytosol. Malate dehydrogenase (menaquinone 8 as acceptor) (EC 1.1.5.4), encoded by 1053184.3.2825_40.peg. MetaNetX MNXR26688.
- L-malate + NAD+ → CO2 + NADH + Pyruvate in the cytosol. malic enzyme (NAD) (EC 1.1.1.38), encoded by WP_002100899.1 or IE5_RS08470. MetaNetX MNXR3470.
- Menaquinone 8 + Succinate → Fumarate + Menaquinol 8 in the cytosol. succinate dehydrogenase (irreversible) (menaquinone8), encoded by 1053184.3.4409_28.peg or 1053184.3.4410_27.peg or 1053184.3.4411_32.peg.
- ATP + CoA + Succinate ⇌ ADP + phosphate + Succinyl-CoA in the cytosol. succinyl-CoA synthetase (ADP-forming) (EC 6.2.1.5), encoded by 1053184.3.3731_20.peg or 1053184.3.3732_21.peg. MetaNetX MNXR4958.
- dihydrolipoamide + Succinyl-CoA → S-Succinyldihydrolipoamide + CoA in the cytosol. succinyl-CoA:enzyme N6-(dihydrolipoyl)lysine S-succinyltransferase, irreversible, encoded by 1053184.3.1148_12.peg or 1053184.3.1149_11.peg.
- Citrate → Acetate + Oxaloacetate in the cytosol. Citrate Lyase (EC 4.1.3.6), no gene assigned. Rhea 10763; KEGG R00362; MetaNetX MNXR96731.
- FADH2 + Ubiquinone-8 ⇌ FAD + Ubiquinol-8 in the cytosol. succinate dehyrdogenase (EC 1.3.99.1), encoded by ((WP_000676750.1 or IE5_RS22170) and IE5_RS22165) or (IE5_RS22175 or WP_001053553.1). MetaNetX MNXR84240.